# Metabolic pathways - Burkholderia pseudomallei K96243 (part 2 of 10)
KEGG pathway bps01100
Organism: Burkholderia pseudomallei K96243 (Prokaryotes > Bacteria > Betaproteobacteria > Burkholderia)
The steps and any description are KEGG's general ones. This genome's genes are matched to them by orthology.

[Pentose phosphate pathway (Pentose phosphate cycle) (module M00004, complete in this genome)]
5) From the product of step 3: D-Ribulose 5-phosphate <=> D-Ribose 5-phosphate. D-Ribose 5-phosphate <=> D-Ribulose 5-phosphate (R01056, EC 5.3.1.6). Catalysed by ribose 5-phosphate isomerase A: rpiA (BPSL1871); ribose 5-phosphate isomerase B: BPSS0254.
6) D-Ribose 5-phosphate + D-Xylulose 5-phosphate <=> Sedoheptulose 7-phosphate + D-Glyceraldehyde 3-phosphate. Sedoheptulose 7-phosphate + D-Glyceraldehyde 3-phosphate <=> D-Ribose 5-phosphate + D-Xylulose 5-phosphate (R01641, EC 2.2.1.1). Catalysed by transketolase: BPSL2222, BPSL2223, tktA (BPSL2953).
7) Sedoheptulose 7-phosphate + D-Glyceraldehyde 3-phosphate <=> D-Erythrose 4-phosphate + D-Fructose 6-phosphate (R08575, EC 2.2.1.2). Catalysed by transaldolase: talB (BPSL1095).
8) D-Erythrose 4-phosphate + D-Xylulose 5-phosphate <=> D-Fructose 6-phosphate + D-Glyceraldehyde 3-phosphate. D-Fructose 6-phosphate + D-Glyceraldehyde 3-phosphate <=> D-Erythrose 4-phosphate + D-Xylulose 5-phosphate (R01067, EC 2.2.1.1). Catalysed by transketolase: BPSL2222, BPSL2223, tktA.
9) D-Fructose 6-phosphate <=> alpha-D-Glucose 6-phosphate. alpha-D-Glucose 6-phosphate <=> D-Fructose 6-phosphate (R13199, EC 5.3.1.9). Catalysed by glucose-6-phosphate isomerase: pgi (BPSL1413).
10) alpha-D-Glucose 6-phosphate <=> beta-D-Glucose 6-phosphate (R02739, EC 5.3.1.9). Catalysed by glucose-6-phosphate isomerase: pgi.

[Heme biosynthesis, plants and bacteria, glutamate => heme (module M00121, complete in this genome)]
1) L-Glutamate <=> L-Glutamyl-tRNA(Glu). tRNA(Glu) + L-Glutamate + ATP <=> L-Glutamyl-tRNA(Glu) + Diphosphate + AMP (R05578, EC 6.1.1.17). Catalysed by glutamyl-tRNA synthetase: gltX (BPSL2197).
2) L-Glutamyl-tRNA(Glu) <=> (S)-4-Amino-5-oxopentanoate. L-Glutamyl-tRNA(Glu) + NADPH + H+ <=> (S)-4-Amino-5-oxopentanoate + tRNA(Glu) + NADP+ (R04109, EC 1.2.1.70). Catalysed by glutamyl-tRNA reductase: hemA (BPSL3072).
3) (S)-4-Amino-5-oxopentanoate <=> 5-Aminolevulinate. 5-Aminolevulinate <=> (S)-4-Amino-5-oxopentanoate (R02272, EC 5.4.3.8). Catalysed by glutamate-1-semialdehyde 2,1-aminomutase: hemL (BPSL2623), BPSS2171.
4) 5-Aminolevulinate <=> Porphobilinogen. 2 5-Aminolevulinate <=> Porphobilinogen + 2 H2O (R00036, EC 4.2.1.24). Catalysed by porphobilinogen synthase: hemB (BPSL3183).
5) Porphobilinogen <=> Hydroxymethylbilane. 4 Porphobilinogen + H2O <=> Hydroxymethylbilane + 4 Ammonia (R00084, EC 2.5.1.61). Catalysed by hydroxymethylbilane synthase: hemC (BPSL1015).
6) Hydroxymethylbilane <=> Uroporphyrinogen III. Hydroxymethylbilane <=> Uroporphyrinogen III + H2O (R03165, EC 4.2.1.75). Catalysed by uroporphyrinogen III methyltransferase / synthase: BPSL1016.
7) Uroporphyrinogen III <=> Coproporphyrinogen III. Uroporphyrinogen III <=> Coproporphyrinogen III + 4 CO2 (R03197, EC 4.1.1.37). Catalysed by uroporphyrinogen decarboxylase: hemE (BPSL3391).
8) Coproporphyrinogen III <=> Protoporphyrinogen IX. Coproporphyrinogen III + Oxygen <=> Protoporphyrinogen IX + 2 CO2 + 2 H2O (R03220, EC 1.3.3.3). Catalysed by coproporphyrinogen III oxidase: hemF (BPSL1163). Alternatively: Coproporphyrinogen III + 2 S-Adenosyl-L-methionine <=> Protoporphyrinogen IX + 2 CO2 + 2 L-Methionine + 2 5'-Deoxyadenosine (R06895, EC 1.3.98.3). Catalysed by oxygen-independent coproporphyrinogen III oxidase: BPSL2366, hemN (BPSL2646).
9) Protoporphyrinogen IX <=> Protoporphyrin. Protoporphyrinogen IX + 3 Oxygen <=> Protoporphyrin + 3 Hydrogen peroxide (R03222, EC 1.3.3.4). Catalysed by protoporphyrinogen/coproporphyrinogen III oxidase: BPSS1278. Alternatively: Protoporphyrinogen IX + 3 Acceptor <=> Protoporphyrin + 3 Reduced acceptor (R12605, EC 1.3.99.-). Catalysed by protoporphyrinogen IX oxidase: BPSL2934.
10) Protoporphyrin <=> Heme. Protoporphyrin + Fe2+ <=> Heme + 2 H+ (R00310, EC 4.98.1.1). Catalysed by protoporphyrin/coproporphyrin ferrochelatase: BPSL2831.

[Valine/isoleucine biosynthesis, pyruvate => valine / 2-oxobutanoate => isoleucine (module M00019, complete in this genome)]
1) Pyruvate <=> (S)-2-Acetolactate. (S)-2-Acetolactate + CO2 <=> 2 Pyruvate (R00226, EC 2.2.1.6). Catalysed by acetolactate synthase I/II/III large subunit: ilvI (BPSL1196), ilvG (BPSL3366), BPSS0414, BPSS0902, BPSS1879; acetolactate synthase I/III small subunit: ilvH (BPSL1197).
2) (S)-2-Acetolactate <=> 3-Hydroxy-3-methyl-2-oxobutanoic acid (R05071, EC 1.1.1.86). Catalysed by ketol-acid reductoisomerase: ilvC (BPSL1198), BPSS0305.
3) 3-Hydroxy-3-methyl-2-oxobutanoic acid => (R)-2,3-Dihydroxy-3-methylbutanoate. (R)-2,3-Dihydroxy-3-methylbutanoate + NADP+ <=> 3-Hydroxy-3-methyl-2-oxobutanoic acid + NADPH + H+ (R04440, EC 1.1.1.86). Catalysed by ketol-acid reductoisomerase: ilvC, BPSS0305.
- Alternative to steps 2-3: (S)-2-Acetolactate => (R)-2,3-Dihydroxy-3-methylbutanoate. (R)-2,3-Dihydroxy-3-methylbutanoate + NADP+ <=> (S)-2-Acetolactate + NADPH + H+ (R04439, EC 1.1.1.86). Catalysed by ketol-acid reductoisomerase: ilvC, BPSS0305.
4) (R)-2,3-Dihydroxy-3-methylbutanoate <=> 3-Methyl-2-oxobutanoic acid. (R)-2,3-Dihydroxy-3-methylbutanoate <=> 3-Methyl-2-oxobutanoic acid + H2O (R04441, EC 4.2.1.9). Catalysed by dihydroxy-acid dehydratase: ilvD (BPSL0969).
5) 3-Methyl-2-oxobutanoic acid <=> L-Valine. L-Valine + 2-Oxoglutarate <=> 3-Methyl-2-oxobutanoic acid + L-Glutamate (R01214, EC 2.6.1.42). Catalysed by branched-chain amino acid aminotransferase: ilvE (BPSL0793), ilvE (BPSS1810).
6) New starting compound: 2-Oxobutanoate <=> (S)-2-Aceto-2-hydroxybutanoate. Pyruvate + 2-Oxobutanoate <=> (S)-2-Aceto-2-hydroxybutanoate + CO2 (R08648, EC 2.2.1.6). Catalysed by acetolactate synthase I/II/III large subunit: ilvI, ilvG, BPSS0414, BPSS0902, BPSS1879; acetolactate synthase I/III small subunit: ilvH.
7) (S)-2-Aceto-2-hydroxybutanoate <=> (R)-3-Hydroxy-3-methyl-2-oxopentanoate (R05069, EC 1.1.1.86). Catalysed by ketol-acid reductoisomerase: ilvC, BPSS0305.
8) (R)-3-Hydroxy-3-methyl-2-oxopentanoate => (R)-2,3-Dihydroxy-3-methylpentanoate. (R)-2,3-Dihydroxy-3-methylpentanoate + NADP+ <=> (R)-3-Hydroxy-3-methyl-2-oxopentanoate + NADPH + H+ (R05068, EC 1.1.1.86). Catalysed by ketol-acid reductoisomerase: ilvC, BPSS0305.
9) (R)-2,3-Dihydroxy-3-methylpentanoate <=> (S)-3-Methyl-2-oxopentanoic acid. (R)-2,3-Dihydroxy-3-methylpentanoate <=> (S)-3-Methyl-2-oxopentanoic acid + H2O (R05070, EC 4.2.1.9). Catalysed by dihydroxy-acid dehydratase: ilvD.
10) (S)-3-Methyl-2-oxopentanoic acid <=> L-Isoleucine. L-Isoleucine + 2-Oxoglutarate <=> (S)-3-Methyl-2-oxopentanoic acid + L-Glutamate (R02199, EC 2.6.1.42). Catalysed by branched-chain amino acid aminotransferase: ilvE.

[Glycolysis (Embden-Meyerhof pathway), glucose => pyruvate (module M00001, complete in this genome)]
1) alpha-D-Glucose <=> alpha-D-Glucose 6-phosphate. ATP + alpha-D-Glucose <=> ADP + alpha-D-Glucose 6-phosphate (R01786, EC 2.7.1.2). Catalysed by glucokinase: glk (BPSL2614).
2) alpha-D-Glucose 6-phosphate <=> D-Fructose 6-phosphate. Reaction R13199 (pgi), as in step 9 of module M00004.
3) D-Fructose 6-phosphate <=> D-Fructose 1,6-bisphosphate. ATP + D-Fructose 6-phosphate <=> ADP + D-Fructose 1,6-bisphosphate (R00756, EC 2.7.1.11). Catalysed by 6-phosphofructokinase 2: BPSS1957.
4) D-Fructose 1,6-bisphosphate <=> Glycerone phosphate + D-Glyceraldehyde 3-phosphate (R01068, EC 4.1.2.13). Catalysed by fructose-bisphosphate aldolase, class II: cbbA (BPSL0798).
5) Glycerone phosphate <=> D-Glyceraldehyde 3-phosphate. D-Glyceraldehyde 3-phosphate <=> Glycerone phosphate (R01015, EC 5.3.1.1). Catalysed by triosephosphate isomerase (TIM): tpiA (BPSL1209).
6) D-Glyceraldehyde 3-phosphate <=> 3-Phospho-D-glyceroyl phosphate. D-Glyceraldehyde 3-phosphate + Orthophosphate + NAD+ <=> 3-Phospho-D-glyceroyl phosphate + NADH + H+ (R01061, EC 1.2.1.12). Catalysed by glyceraldehyde 3-phosphate dehydrogenase (phosphorylating): gapA (BPSL2952).
7) 3-Phospho-D-glyceroyl phosphate <=> 3-Phospho-D-glycerate. ATP + 3-Phospho-D-glycerate <=> ADP + 3-Phospho-D-glyceroyl phosphate (R01512, EC 2.7.2.3). Catalysed by phosphoglycerate kinase: pgk (BPSL0796).
8) 3-Phospho-D-glycerate <=> 2-Phospho-D-glycerate. 2-Phospho-D-glycerate <=> 3-Phospho-D-glycerate (R01518, EC 5.4.2.11). Catalysed by 2,3-bisphosphoglycerate-dependent phosphoglycerate mutase: gpmA (BPSL0443); 2,3-bisphosphoglycerate-dependent phosphoglycerate mutase: BPSL2902.
9) 2-Phospho-D-glycerate <=> Phosphoenolpyruvate. 2-Phospho-D-glycerate <=> Phosphoenolpyruvate + H2O (R00658, EC 4.2.1.11). Catalysed by enolase 1/2/3: eno (BPSL2270).
10) Phosphoenolpyruvate <=> Pyruvate. ATP + Pyruvate <=> ADP + Phosphoenolpyruvate (R00200, EC 2.7.1.40). Catalysed by pyruvate kinase: pykA (BPSL0797), pyk (BPSS0128).

[Lysine biosynthesis, succinyl-DAP pathway, aspartate => lysine (module M00016, complete in this genome)]
1) L-Aspartate <=> 4-Phospho-L-aspartate. ATP + L-Aspartate <=> ADP + 4-Phospho-L-aspartate (R00480, EC 2.7.2.4). Catalysed by aspartate kinase: ask (BPSL2239).
2) 4-Phospho-L-aspartate <=> L-Aspartate 4-semialdehyde. L-Aspartate 4-semialdehyde + Orthophosphate + NADP+ <=> 4-Phospho-L-aspartate + NADPH + H+ (R02291, EC 1.2.1.11). Catalysed by aspartate-semialdehyde dehydrogenase: asd (BPSS1704).
3) L-Aspartate 4-semialdehyde <=> (2S,4S)-4-Hydroxy-2,3,4,5-tetrahydrodipicolinate. L-Aspartate 4-semialdehyde + Pyruvate <=> (2S,4S)-4-Hydroxy-2,3,4,5-tetrahydrodipicolinate + H2O (R10147, EC 4.3.3.7). Catalysed by 4-hydroxy-tetrahydrodipicolinate synthase: BPSL0346, BPSL0936, dapA (BPSL2258).
4) (2S,4S)-4-Hydroxy-2,3,4,5-tetrahydrodipicolinate <=> 2,3,4,5-Tetrahydrodipicolinate. 2,3,4,5-Tetrahydrodipicolinate + NAD+ + H2O <=> (2S,4S)-4-Hydroxy-2,3,4,5-tetrahydrodipicolinate + NADH + H+ (R04198, EC 1.17.1.8). Catalysed by 4-hydroxy-tetrahydrodipicolinate reductase: dapB (BPSL2941). Alternatively: 2,3,4,5-Tetrahydrodipicolinate + NADP+ + H2O <=> (2S,4S)-4-Hydroxy-2,3,4,5-tetrahydrodipicolinate + NADPH + H+ (R04199, EC 1.17.1.8). Catalysed by 4-hydroxy-tetrahydrodipicolinate reductase: dapB.
5) 2,3,4,5-Tetrahydrodipicolinate <=> N-Succinyl-2-L-amino-6-oxoheptanedioate. Succinyl-CoA + 2,3,4,5-Tetrahydrodipicolinate + H2O <=> CoA + N-Succinyl-2-L-amino-6-oxoheptanedioate (R04365, EC 2.3.1.117). Catalysed by 2,3,4,5-tetrahydropyridine-2,6-dicarboxylate N-succinyltransferase: dapD (BPSL2169).
6) N-Succinyl-2-L-amino-6-oxoheptanedioate <=> N-Succinyl-LL-2,6-diaminoheptanedioate. N-Succinyl-LL-2,6-diaminoheptanedioate + 2-Oxoglutarate <=> N-Succinyl-2-L-amino-6-oxoheptanedioate + L-Glutamate (R04475, EC 2.6.1.17). Catalysed by acetylornithine/N-succinyldiaminopimelate aminotransferase: BPSL0926; N-succinyldiaminopimelate aminotransferase: BPSL2168.
7) N-Succinyl-LL-2,6-diaminoheptanedioate <=> LL-2,6-Diaminoheptanedioate. N-Succinyl-LL-2,6-diaminoheptanedioate + H2O <=> Succinate + LL-2,6-Diaminoheptanedioate (R02734, EC 3.5.1.18). Catalysed by succinyl-diaminopimelate desuccinylase: dapE (BPSL2171).
8) LL-2,6-Diaminoheptanedioate <=> meso-2,6-Diaminoheptanedioate (R02735, EC 5.1.1.7). Catalysed by diaminopimelate epimerase: dapF (BPSL0210).
9) meso-2,6-Diaminoheptanedioate <=> L-Lysine. meso-2,6-Diaminoheptanedioate <=> L-Lysine + CO2 (R00451, EC 4.1.1.20). Catalysed by diaminopimelate decarboxylase: BPSL0486, lysA (BPSL3176), BPSS0303.

[Cobalamin biosynthesis, cobyrinate a,c-diamide => cobalamin (module M00122, complete in this genome)]
1) Cob(II)yrinate a,c diamide <=> Adenosyl cobyrinate a,c diamide. 2 ATP + 2 Cob(II)yrinate a,c diamide + [Reduced NADPH---hemoprotein reductase] <=> 2 Triphosphate + 2 Adenosyl cobyrinate a,c diamide + [Oxidized NADPH---hemoprotein reductase] (R12184, EC 2.5.1.17). Catalysed by cob(I)alamin adenosyltransferase: BPSL2841; cob(I)alamin adenosyltransferase: cobO (BPSL1772).
2) Adenosyl cobyrinate a,c diamide <=> Adenosyl cobyrinate hexaamide. Adenosyl cobyrinate a,c diamide + 4 L-Glutamine + 4 ATP + 4 H2O <=> Adenosyl cobyrinate hexaamide + 4 L-Glutamate + 4 Orthophosphate + 4 ADP (R05225, EC 6.3.5.10). Catalysed by adenosylcobyric acid synthase: cobQ (BPSL0987).
3) Adenosyl cobyrinate hexaamide <=> Adenosyl cobinamide. ATP + Adenosyl cobyrinate hexaamide + (R)-1-Aminopropan-2-ol <=> ADP + Orthophosphate + Adenosyl cobinamide (R07302, EC 6.3.1.10). Catalysed by cobalamin biosynthesis protein CobC: cobC (BPSL0984); adenosylcobinamide-phosphate synthase: BPSL0985, BPSL2485.
4) Adenosyl cobinamide <=> Adenosyl cobinamide phosphate. Adenosyl cobinamide + ATP <=> Adenosyl cobinamide phosphate + ADP (R05221, EC 2.7.1.156). Catalysed by adenosylcobinamide kinase / adenosylcobinamide-phosphate guanylyltransferase: BPSL0986. Alternatively: Adenosyl cobinamide + GTP <=> Adenosyl cobinamide phosphate + GDP (R06558, EC 2.7.1.156). Catalysed by adenosylcobinamide kinase / adenosylcobinamide-phosphate guanylyltransferase: BPSL0986.
- Alternative to steps 3-4: Adenosyl cobyrinate hexaamide <=> Adenosyl cobinamide phosphate. Adenosyl cobyrinate hexaamide + D-1-Aminopropan-2-ol O-phosphate + ATP <=> Adenosyl cobinamide phosphate + ADP + Orthophosphate (R06529, EC 6.3.1.10). Catalysed by cobalamin biosynthesis protein CobC: cobC; adenosylcobinamide-phosphate synthase: BPSL0985, BPSL2485.
5) Adenosyl cobinamide phosphate <=> Adenosine-GDP-cobinamide. Adenosyl cobinamide phosphate + GTP <=> Adenosine-GDP-cobinamide + Diphosphate (R05222, EC 2.7.7.62). Catalysed by adenosylcobinamide kinase / adenosylcobinamide-phosphate guanylyltransferase: BPSL0986.
6) New starting compound: Dimethylbenzimidazole <=> N1-(5-Phospho-alpha-D-ribosyl)-5,6-dimethylbenzimidazole. Nicotinate D-ribonucleotide + Dimethylbenzimidazole <=> Nicotinate + N1-(5-Phospho-alpha-D-ribosyl)-5,6-dimethylbenzimidazole + H+ (R04148, EC 2.4.2.21). Catalysed by nicotinate-nucleotide--dimethylbenzimidazole phosphoribosyltransferase: BPSL0979.
7) N1-(5-Phospho-alpha-D-ribosyl)-5,6-dimethylbenzimidazole <=> alpha-Ribazole. N1-(5-Phospho-alpha-D-ribosyl)-5,6-dimethylbenzimidazole + H2O <=> alpha-Ribazole + Orthophosphate (R04594, EC 3.1.3.73). Catalysed by alpha-ribazole phosphatase: BPSL0981.
8) Adenosine-GDP-cobinamide + alpha-Ribazole <=> Cobamide coenzyme. Cobamide coenzyme + GMP <=> Adenosine-GDP-cobinamide + alpha-Ribazole (R05223, EC 2.7.8.26). Catalysed by adenosylcobinamide-GDP ribazoletransferase: BPSL0980.

[Histidine biosynthesis, PRPP => histidine (module M00026, complete in this genome)]
1) 5-Phospho-alpha-D-ribose 1-diphosphate <=> 1-(5-Phospho-D-ribosyl)-ATP. 1-(5-Phospho-D-ribosyl)-ATP + Diphosphate <=> ATP + 5-Phospho-alpha-D-ribose 1-diphosphate (R01071, EC 2.4.2.17). Catalysed by ATP phosphoribosyltransferase: hisG (BPSL3140); ATP phosphoribosyltransferase regulatory subunit: BPSL1523.
2) 1-(5-Phospho-D-ribosyl)-ATP <=> Phosphoribosyl-AMP. 1-(5-Phospho-D-ribosyl)-ATP + H2O <=> Phosphoribosyl-AMP + Diphosphate (R04035, EC 3.6.1.31). Catalysed by phosphoribosyl-ATP pyrophosphohydrolase: hisE (BPSL3131).
3) Phosphoribosyl-AMP <=> 5-(5-Phospho-D-ribosylaminoformimino)-1-(5-phosphoribosyl)-imidazole-4-carboxamide. Phosphoribosyl-AMP + H2O <=> 5-(5-Phospho-D-ribosylaminoformimino)-1-(5-phosphoribosyl)-imidazole-4-carboxamide (R04037, EC 3.5.4.19). Catalysed by phosphoribosyl-AMP cyclohydrolase: hisI (BPSL3132).
4) 5-(5-Phospho-D-ribosylaminoformimino)-1-(5-phosphoribosyl)-imidazole-4-carboxamide <=> N-(5'-Phospho-D-1'-ribulosylformimino)-5-amino-1-(5''-phospho-D-ribosyl)-4-imidazolecarboxamide (R04640, EC 5.3.1.16). Catalysed by phosphoribosylformimino-5-aminoimidazole carboxamide ribotide isomerase: hisA (BPSL3134).
5) N-(5'-Phospho-D-1'-ribulosylformimino)-5-amino-1-(5''-phospho-D-ribosyl)-4-imidazolecarboxamide <=> D-erythro-1-(Imidazol-4-yl)glycerol 3-phosphate. N-(5'-Phospho-D-1'-ribulosylformimino)-5-amino-1-(5''-phospho-D-ribosyl)-4-imidazolecarboxamide + L-Glutamine <=> D-erythro-1-(Imidazol-4-yl)glycerol 3-phosphate + 1-(5'-Phosphoribosyl)-5-amino-4-imidazolecarboxamide + L-Glutamate (R04558, EC 4.3.2.10). Catalysed by imidazole glycerol-phosphate synthase subunit HisF: hisF (BPSL3133); imidazole glycerol-phosphate synthase subunit HisH: hisH (BPSL3135).
6) D-erythro-1-(Imidazol-4-yl)glycerol 3-phosphate <=> 3-(Imidazol-4-yl)-2-oxopropyl phosphate. D-erythro-1-(Imidazol-4-yl)glycerol 3-phosphate <=> 3-(Imidazol-4-yl)-2-oxopropyl phosphate + H2O (R03457, EC 4.2.1.19). Catalysed by imidazoleglycerol-phosphate dehydratase: hisB (BPSL3137).
7) 3-(Imidazol-4-yl)-2-oxopropyl phosphate <=> L-Histidinol phosphate. L-Histidinol phosphate + 2-Oxoglutarate <=> 3-(Imidazol-4-yl)-2-oxopropyl phosphate + L-Glutamate (R03243, EC 2.6.1.9). Catalysed by histidinol-phosphate aminotransferase: BPSL0518, BPSL1724, hisC (BPSL3138).
8) L-Histidinol phosphate <=> L-Histidinol. Reaction R03013. No gene is listed for this step.
9) L-Histidinol <=> L-Histidinal. L-Histidinol + NAD+ <=> L-Histidinal + NADH + H+ (R03012, EC 1.1.1.23). Catalysed by histidinol dehydrogenase: hisD (BPSL3139).
10) L-Histidinal <=> L-Histidine. L-Histidinal + H2O + NAD+ <=> L-Histidine + NADH + H+ (R01163, EC 1.1.1.23). Catalysed by histidinol dehydrogenase: hisD.

[Leucine degradation, leucine => acetoacetate + acetyl-CoA (module M00036, complete in this genome)]
1) L-Leucine <=> 4-Methyl-2-oxopentanoate. L-Leucine + 2-Oxoglutarate <=> 4-Methyl-2-oxopentanoate + L-Glutamate (R01090, EC 2.6.1.42). Catalysed by branched-chain amino acid aminotransferase: ilvE.
2) 4-Methyl-2-oxopentanoate + Enzyme N6-(lipoyl)lysine => [Dihydrolipoyllysine-residue (2-methylpropanoyl)transferase] S-(3-methylbutanoyl)dihydrolipoyllysine. 4-Methyl-2-oxopentanoate + Thiamin diphosphate <=> 3-Methyl-1-hydroxybutyl-ThPP + CO2 (R07601, EC 1.2.4.4). Catalysed by 2-oxoisovalerate dehydrogenase E1 component subunit alpha: bkdA1 (BPSS2273); 2-oxoisovalerate dehydrogenase E1 component subunit beta: bkdA2 (BPSS2272). Then: 3-Methyl-1-hydroxybutyl-ThPP + Enzyme N6-(lipoyl)lysine <=> [Dihydrolipoyllysine-residue (2-methylpropanoyl)transferase] S-(3-methylbutanoyl)dihydrolipoyllysine + Thiamin diphosphate (R07602, EC 1.2.4.4). Catalysed by 2-oxoisovalerate dehydrogenase E1 component subunit alpha: bkdA1; 2-oxoisovalerate dehydrogenase E1 component subunit beta: bkdA2.
3) [Dihydrolipoyllysine-residue (2-methylpropanoyl)transferase] S-(3-methylbutanoyl)dihydrolipoyllysine <=> 3-Methylbutanoyl-CoA + Enzyme N6-(dihydrolipoyl)lysine. 3-Methylbutanoyl-CoA + Enzyme N6-(dihydrolipoyl)lysine <=> CoA + [Dihydrolipoyllysine-residue (2-methylpropanoyl)transferase] S-(3-methylbutanoyl)dihydrolipoyllysine (R04097, EC 2.3.1.168). Catalysed by 2-oxoisovalerate dehydrogenase E2 component (dihydrolipoyl transacylase): bkdB (BPSS2271).
4) Enzyme N6-(dihydrolipoyl)lysine <=> Enzyme N6-(lipoyl)lysine. Reaction R07618 (odhL, BPSL2299, lpdV), as in step 6 of module M00009.
5) From the product of step 3: 3-Methylbutanoyl-CoA <=> 3-Methylcrotonyl-CoA. 3-Methylbutanoyl-CoA + FAD <=> 3-Methylcrotonyl-CoA + FADH2 (R04095, EC 1.3.8.4, 1.3.8.7). Catalysed by acyl-CoA dehydrogenase: BPSL0483, BPSL0614, BPSL1234, BPSS1857, BPSS2029; isovaleryl-CoA dehydrogenase: BPSS1448.
6) 3-Methylcrotonyl-CoA <=> 3-Methylglutaconyl-CoA. ATP + 3-Methylcrotonyl-CoA + HCO3- <=> ADP + Orthophosphate + 3-Methylglutaconyl-CoA (R04138, EC 6.4.1.4). Catalysed by 3-methylcrotonyl-CoA carboxylase alpha subunit: BPSS1445; 3-methylcrotonyl-CoA carboxylase beta subunit: BPSS1447.
7) 3-Methylglutaconyl-CoA <=> (S)-3-Hydroxy-3-methylglutaryl-CoA. (S)-3-Hydroxy-3-methylglutaryl-CoA <=> 3-Methylglutaconyl-CoA + H2O (R02085, EC 4.2.1.18). Catalysed by methylglutaconyl-CoA hydratase: BPSS1446.
8) (S)-3-Hydroxy-3-methylglutaryl-CoA <=> Acetoacetate. (S)-3-Hydroxy-3-methylglutaryl-CoA <=> Acetyl-CoA + Acetoacetate (R01360, EC 4.1.3.4). Catalysed by hydroxymethylglutaryl-CoA lyase: BPSL0333.

[Gluconeogenesis, oxaloacetate => fructose-6P (module M00003, complete in this genome)]
1) Oxaloacetate <=> Phosphoenolpyruvate. GTP + Oxaloacetate <=> GDP + Phosphoenolpyruvate + CO2 (R00431, EC 4.1.1.32). Catalysed by phosphoenolpyruvate carboxykinase (GTP): pckG (BPSL1324). Alternatively: ITP + Oxaloacetate <=> IDP + Phosphoenolpyruvate + CO2 (R00726, EC 4.1.1.32). Catalysed by phosphoenolpyruvate carboxykinase (GTP): pckG.
2) Phosphoenolpyruvate <=> 2-Phospho-D-glycerate. Reaction R00658 (eno), as in step 9 of module M00001.
3) 2-Phospho-D-glycerate <=> 3-Phospho-D-glycerate. Reaction R01518 (gpmA, BPSL2902), as in step 8 of module M00001.
4) 3-Phospho-D-glycerate <=> 3-Phospho-D-glyceroyl phosphate. Reaction R01512 (pgk), as in step 7 of module M00001.
5) 3-Phospho-D-glyceroyl phosphate <=> D-Glyceraldehyde 3-phosphate. Reaction R01061 (gapA), as in step 6 of module M00001.
6) D-Glyceraldehyde 3-phosphate <=> Glycerone phosphate. Reaction R01015 (tpiA), as in step 5 of module M00001.
7) Glycerone phosphate + D-Glyceraldehyde 3-phosphate <=> D-Fructose 1,6-bisphosphate. Reaction R01068 (cbbA), as in step 4 of module M00001.
8) D-Fructose 1,6-bisphosphate <=> D-Fructose 6-phosphate. D-Fructose 1,6-bisphosphate + H2O <=> D-Fructose 6-phosphate + Orthophosphate (R00762, EC 3.1.3.11). Catalysed by fructose-1,6-bisphosphatase I: fbp (BPSL2547).

[Ubiquinone biosynthesis, prokaryotes, chorismate (+ polyprenyl-PP) => ubiquinol (module M00117, complete in this genome)]
1) Chorismate <=> 4-Hydroxybenzoate. 4-Hydroxybenzoate + Pyruvate <=> Chorismate (R01302, EC 4.1.3.40). Catalysed by chorismate lyase: BPSL1088.
2) 4-Hydroxybenzoate + all-trans-Polyprenyl diphosphate <=> 4-Hydroxy-3-polyprenylbenzoate. all-trans-Polyprenyl diphosphate + 4-Hydroxybenzoate <=> 4-Hydroxy-3-polyprenylbenzoate + Diphosphate (R05000, EC 2.5.1.39). Catalysed by 4-hydroxybenzoate polyprenyltransferase: ubiA (BPSL2861).
3) 4-Hydroxy-3-polyprenylbenzoate <=> 2-Polyprenylphenol. 2-Polyprenylphenol + CO2 <=> 4-Hydroxy-3-polyprenylbenzoate (R04985, EC 4.1.1.98). Catalysed by 4-hydroxy-3-polyprenylbenzoate decarboxylase: ubiD (BPSL2631); flavin prenyltransferase: BPSL3076.
4) 2-Polyprenylphenol <=> 2-Polyprenyl-6-hydroxyphenol. 2-Polyprenylphenol + NADPH + H+ + Oxygen <=> 2-Polyprenyl-6-hydroxyphenol + NADP+ + H2O (R08768, EC 1.14.13.240). Catalysed by 2-polyprenylphenol 6-hydroxylase: BPSL3059.
5) 2-Polyprenyl-6-hydroxyphenol <=> 2-Polyprenyl-6-methoxyphenol. 2-Polyprenyl-6-hydroxyphenol + S-Adenosyl-L-methionine <=> 2-Polyprenyl-6-methoxyphenol + S-Adenosyl-L-homocysteine (R08769, EC 2.1.1.222). Catalysed by 2-polyprenyl-6-hydroxyphenyl methylase / 3-demethylubiquinone-9 3-methyltransferase: ubiG (BPSL2523).
6) 2-Polyprenyl-6-methoxyphenol <=> 2-Methoxy-6-all-trans-polyprenyl-1,4-benzoquinol. 2-Polyprenyl-6-methoxyphenol + Oxygen <=> 2-Methoxy-6-all-trans-polyprenyl-1,4-benzoquinol + H2O (R12658, EC 1.14.13.-). Catalysed by 2-octaprenyl-6-methoxyphenol hydroxylase: BPSL2893.
7) 2-Methoxy-6-all-trans-polyprenyl-1,4-benzoquinol <=> 5-Methoxy-2-methyl-3-(all-trans-polyprenyl)benzene-1,4-diol. S-Adenosyl-L-methionine + 2-Methoxy-6-all-trans-polyprenyl-1,4-benzoquinol <=> S-Adenosyl-L-homocysteine + 5-Methoxy-2-methyl-3-(all-trans-polyprenyl)benzene-1,4-diol (R09737, EC 2.1.1.201). Catalysed by demethylmenaquinone methyltransferase / 2-methoxy-6-polyprenyl-1,4-benzoquinol methylase: ubiE (BPSL0637).
8) 5-Methoxy-2-methyl-3-(all-trans-polyprenyl)benzene-1,4-diol <=> 3-Demethylubiquinol. 5-Methoxy-2-methyl-3-(all-trans-polyprenyl)benzene-1,4-diol + Reduced acceptor + Oxygen <=> 3-Demethylubiquinol + Acceptor + H2O (R12067, EC 1.14.99.60). Catalysed by 3-demethoxyubiquinol 3-hydroxylase: BPSL3035.
9) 3-Demethylubiquinol <=> Ubiquinol. S-Adenosyl-L-methionine + 3-Demethylubiquinol <=> S-Adenosyl-L-homocysteine + Ubiquinol (R12657, EC 2.1.1.64). Catalysed by 2-polyprenyl-6-hydroxyphenyl methylase / 3-demethylubiquinone-9 3-methyltransferase: ubiG.

[Methylcitrate cycle (module M00982, complete in this genome)]
1) Oxaloacetate + Propanoyl-CoA <=> 2-Methylcitrate. 2-Methylcitrate + CoA <=> Propanoyl-CoA + Oxaloacetate + H2O (R00931, EC 2.3.3.5). Catalysed by 2-methylcitrate synthase: prpC.
2) 2-Methylcitrate <=> 2-Methyl-trans-aconitate. 2-Methylcitrate <=> 2-Methyl-trans-aconitate + H2O (R11263, EC 4.2.1.117). Catalysed by 2-methylcitrate dehydratase (2-methyl-trans-aconitate forming): acnA (BPSS0208).
3) 2-Methyl-trans-aconitate <=> (Z)-But-2-ene-1,2,3-tricarboxylate (R11264, EC 5.3.3.-). Catalysed by 2-methylaconitate isomerase: BPSS0209.
- Alternative to steps 2-3: 2-Methylcitrate <=> (Z)-But-2-ene-1,2,3-tricarboxylate. 2-Methylcitrate <=> (Z)-But-2-ene-1,2,3-tricarboxylate + H2O (R04424, EC 4.2.1.79). Catalysed by 2-methylcitrate dehydratase: prpD (BPSS1725), BPSS2161.
4) (Z)-But-2-ene-1,2,3-tricarboxylate <=> (2S,3R)-3-Hydroxybutane-1,2,3-tricarboxylate. (2S,3R)-3-Hydroxybutane-1,2,3-tricarboxylate <=> (Z)-But-2-ene-1,2,3-tricarboxylate + H2O (R04425, EC 4.2.1.99). Catalysed by aconitate hydratase A / 2-methylisocitrate dehydratase: citB.
5) (2S,3R)-3-Hydroxybutane-1,2,3-tricarboxylate <=> Succinate. (2S,3R)-3-Hydroxybutane-1,2,3-tricarboxylate <=> Pyruvate + Succinate (R00409, EC 4.1.3.30). Catalysed by isocitrate/methylisocitrate lyase: aceA (BPSL2188); methylisocitrate lyase: prpB (BPSS0206).
6) Succinate <=> Fumarate. Reaction R02164 (sdhA, sdhB, BPSS1720, BPSS1719), as in step 8 of module M00009.
7) Fumarate <=> (S)-Malate. Reaction R01082 (BPSS0372, fumC), as in step 9 of module M00009.
8) (S)-Malate <=> Oxaloacetate. Reaction R00342 (mdh), as in step 10 of module M00009.

[Deoxyribonucleotide biosynthesis, ADP/GDP/CDP/UDP => dATP/dGTP/dCTP/dUTP (module M00053, complete in this genome)]
1) ADP <=> dADP. dADP + Thioredoxin disulfide + H2O <=> Thioredoxin + ADP (R02017, EC 1.17.4.1). Catalysed by ribonucleoside-diphosphate reductase alpha chain: BPSL2992, BPSS0479, BPSS2282; ribonucleoside-diphosphate reductase beta chain: nrdB (BPSL2991).
2) dADP <=> dATP. ATP + dADP <=> ADP + dATP (R01137, EC 2.7.4.6). Catalysed by nucleoside-diphosphate kinase: ndk (BPSL1510).
3) New starting compound: GDP <=> dGDP. dGDP + Thioredoxin disulfide + H2O <=> GDP + Thioredoxin (R02019, EC 1.17.4.1). Catalysed by ribonucleoside-diphosphate reductase alpha chain: BPSL2992, BPSS0479, BPSS2282; ribonucleoside-diphosphate reductase beta chain: nrdB.
4) dGDP <=> dGTP. ATP + dGDP <=> ADP + dGTP (R01857, EC 2.7.4.6). Catalysed by nucleoside-diphosphate kinase: ndk.
5) New starting compound: CDP <=> dCDP. dCDP + Thioredoxin disulfide + H2O <=> Thioredoxin + CDP (R02024, EC 1.17.4.1). Catalysed by ribonucleoside-diphosphate reductase alpha chain: BPSL2992, BPSS0479, BPSS2282; ribonucleoside-diphosphate reductase beta chain: nrdB.
6) dCDP <=> dCTP. ATP + dCDP <=> ADP + dCTP (R02326, EC 2.7.4.6). Catalysed by nucleoside-diphosphate kinase: ndk.
7) New starting compound: UDP <=> dUDP. dUDP + Thioredoxin disulfide + H2O <=> Thioredoxin + UDP (R02018, EC 1.17.4.1). Catalysed by ribonucleoside-diphosphate reductase alpha chain: BPSL2992, BPSS0479, BPSS2282; ribonucleoside-diphosphate reductase beta chain: nrdB.
8) dUDP <=> dUTP. ATP + dUDP <=> ADP + dUTP (R02331, EC 2.7.4.6). Catalysed by nucleoside-diphosphate kinase: ndk.

[NAD biosynthesis, aspartate => quinolinate => NAD (module M00115, complete in this genome)]
1) L-Aspartate <=> Iminoaspartate. L-Aspartate + Oxygen <=> Iminoaspartate + Hydrogen peroxide (R00481, EC 1.4.3.16). Catalysed by L-aspartate oxidase: nadB (BPSL0914). Alternatively: L-Aspartate + NAD+ <=> Iminoaspartate + NADH + H+ (R07410, EC 1.4.1.21). Catalysed by aspartate dehydrogenase: BPSS0903. Alternatively: L-Aspartate + NADP+ <=> Iminoaspartate + NADPH + H+ (R07407, EC 1.4.1.21). Catalysed by aspartate dehydrogenase: BPSS0903.
2) Iminoaspartate <=> Quinolinate. Quinolinate + 2 H2O + Orthophosphate <=> Iminoaspartate + Glycerone phosphate (R04292, EC 2.5.1.72). Catalysed by quinolinate synthase: nadA (BPSL0912).
3) Quinolinate <=> Nicotinate D-ribonucleotide. Nicotinate D-ribonucleotide + Diphosphate + CO2 <=> Quinolinate + 5-Phospho-alpha-D-ribose 1-diphosphate (R03348, EC 2.4.2.19). Catalysed by nicotinate-nucleotide pyrophosphorylase (carboxylating): nadC (BPSL0913).
4) Nicotinate D-ribonucleotide <=> Deamino-NAD+. ATP + Nicotinate D-ribonucleotide <=> Diphosphate + Deamino-NAD+ (R03005, EC 2.7.7.18). Catalysed by nicotinate-nucleotide adenylyltransferase: BPSL1162.
5) Deamino-NAD+ <=> NAD+. ATP + Deamino-NAD+ + Ammonia <=> AMP + Diphosphate + NAD+ (R00189, EC 6.3.1.5). Catalysed by NAD+ synthase: nadE (BPSS1482). Alternatively: ATP + Deamino-NAD+ + L-Glutamine + H2O <=> AMP + Diphosphate + NAD+ + L-Glutamate (R00257, EC 6.3.5.1). Catalysed by NAD+ synthase (glutamine-hydrolysing): BPSL1026.

[Benzoate degradation, benzoate => catechol / methylbenzoate => methylcatechol (module M00551, complete in this genome)]
1) Benzoate <=> (1R,6S)-1,6-Dihydroxycyclohexa-2,4-diene-1-carboxylate. Benzoate + NADH + H+ + Oxygen <=> (1R,6S)-1,6-Dihydroxycyclohexa-2,4-diene-1-carboxylate + NAD+ (R05621, EC 1.14.12.10). Catalysed by benzoate/toluate 1,2-dioxygenase subunit alpha: benA (BPSS1903); benzoate/toluate 1,2-dioxygenase subunit beta: benB (BPSS1904); benzoate/toluate 1,2-dioxygenase reductase component: benC (BPSS1905).
2) (1R,6S)-1,6-Dihydroxycyclohexa-2,4-diene-1-carboxylate <=> Catechol. (1R,6S)-1,6-Dihydroxycyclohexa-2,4-diene-1-carboxylate + NAD+ <=> Catechol + NADH + CO2 + H+ (R00813, EC 1.3.1.25). Catalysed by dihydroxycyclohexadiene carboxylate dehydrogenase: benD (BPSS1906).
3) New starting compound: Toluate <=> cis-1,2-Dihydroxy-4-methylcyclohexa-3,5-diene-1-carboxylate. Toluate + Oxygen + NADH + H+ <=> cis-1,2-Dihydroxy-4-methylcyclohexa-3,5-diene-1-carboxylate + NAD+ (R05290, EC 1.14.12.-). Catalysed by benzoate/toluate 1,2-dioxygenase subunit alpha: benA; benzoate/toluate 1,2-dioxygenase subunit beta: benB; benzoate/toluate 1,2-dioxygenase reductase component: benC.
